Lactobacillus plantarum subsp. plantarum ATCC 14917 = JCM 1149 = CGMCC 1.2437 (Tjmoutinho/Lactobacillus): Fatty acid biosynthesis
Organism: Lactiplantibacillus plantarum subsp. plantarum ATCC 14917 = JCM 1149 = CGMCC 1.2437
18 reactions and 5 genes.
The model file names no subsystems; reactions are grouped by the subsystem or pathway that their identifiers have in BiGG, VMH, KEGG or MetaCyc, so a group may be only a fragment of its pathway.

1. Dodecanoyl-[acyl-carrier protein]:malonyl-CoA C-acyltransferase(decarboxylating, oxoacyl- and enoyl-reducing), EC 1.3.1.9, 2.3.1.86
   NADH + 2 H+ + (2E)-Dodecenoyl-[acp] => NAD + Dodecanoyl-ACP  (cytosol)
   Genes: 525338_._16_._peg_._1211

2. dodecanoyl-[acyl-carrier-protein]:malonyl-[acyl-carrier-protein] C-acyltransferase (decarboxylating), EC 2.3.1.179, 2.3.1.180, 2.3.1.41
   Dodecanoyl-ACP + Malonyl-acyl-carrierprotein- => CO2 + 3-oxotetradecanoyl-acp + ACP  (cytosol)
   Genes: (525338_._16_._peg_._1201 or 525338_._16_._peg_._730) and 525338_._16_._peg_._1205

3. [Acyl-carrier-protein] acetyltransferase
   CoA + H+ + hexadecanoyl-acp <=> Palmitoyl-CoA + ACP  (cytosol)
   Genes: 525338_._16_._peg_._1203

4. Malonyl-CoA:[acyl-carrier-protein] S-malonyltransferase, EC 2.3.1.39, 2.3.1.85, 2.3.1.86
   H+ + Malonyl-CoA + ACP <=> CoA + Malonyl-acyl-carrierprotein-  (cytosol)
   Genes: 525338_._16_._peg_._1203

5. butyryl-[acyl-carrier protein]:malonyl-[acyl-carrier-protein] C-acyltransferase (decarboxylating), EC 2.3.1.179, 2.3.1.180, 2.3.1.41
   Butyryl-ACP + Malonyl-acyl-carrierprotein- => CO2 + 3-Oxohexanoyl-[acp] + ACP  (cytosol)
   Genes: (525338_._16_._peg_._1201 or 525338_._16_._peg_._730) and 525338_._16_._peg_._1205

6. acetyl-CoA:[acyl-carrier-protein] S-acetyltransferase, EC 2.3.1.179, 2.3.1.180, 2.3.1.38
   Acetyl-CoA + ACP <=> CoA + Acetyl-ACP  (cytosol)
   Genes: (525338_._16_._peg_._1201 or 525338_._16_._peg_._730) and 525338_._16_._peg_._1205

7. Acyl-[acyl-carrier-protein]:malonyl-[acyl-carrier-protein] C-acyltransferase (decarboxylating), EC 2.3.1.179, 2.3.1.180, 2.3.1.41
   Malonyl-acyl-carrierprotein- + Acetyl-ACP => CO2 + Acetoacetyl-ACP + ACP  (cytosol)
   Genes: (525338_._16_._peg_._1201 or 525338_._16_._peg_._730) and 525338_._16_._peg_._1205

8. hexanoyl-[acyl-carrier protein]:malonyl-[acyl-carrier-protein] C-acyltransferase (decarboxylating), EC 2.3.1.179, 2.3.1.180, 2.3.1.41
   H+ + Hexanoyl-ACP + Malonyl-acyl-carrierprotein- => CO2 + 3-oxooctanoyl-acp + ACP  (cytosol)
   Genes: (525338_._16_._peg_._1201 or 525338_._16_._peg_._730) and 525338_._16_._peg_._1205

9. Decanoyl-[acyl-carrier protein]:malonyl-[acyl-carrier-protein] C-acyltransferase (decarboxylating), EC 2.3.1.179, 2.3.1.180, 2.3.1.41
   Decanoyl-ACP + Malonyl-acyl-carrierprotein- => CO2 + 3-oxododecanoyl-acp + ACP  (cytosol)
   Genes: (525338_._16_._peg_._1201 or 525338_._16_._peg_._730) and 525338_._16_._peg_._1205

10. Tetradecanoyl-[acyl-carrier protein]:malonyl-[acyl-carrier-protein] C-acyltransferase (decarboxylating), EC 2.3.1.179, 2.3.1.180, 2.3.1.41
   Myristoyl-ACP + Malonyl-acyl-carrierprotein- => CO2 + 3-oxohexadecanoyl-acp + ACP  (cytosol)
   Genes: (525338_._16_._peg_._1201 or 525338_._16_._peg_._730) and 525338_._16_._peg_._1205

11. Octanoyl-[acyl-carrier protein]:malonyl-[acyl-carrier-protein] C-acyltransferase (decarboxylating), EC 2.3.1.179, 2.3.1.180, 2.3.1.41
   Octanoyl-ACP + Malonyl-acyl-carrierprotein- => CO2 + 3-oxodecanoyl-acp + ACP  (cytosol)
   Genes: (525338_._16_._peg_._1201 or 525338_._16_._peg_._730) and 525338_._16_._peg_._1205

12. Decanoyl-[acyl-carrier protein]:malonyl-CoA C-acyltransferase(decarboxylating, oxoacyl- and enoyl-reducing), EC 1.3.1.9, 2.3.1.86
   NADH + 2 H+ + (2E)-Decenoyl-[acp] => NAD + Decanoyl-ACP  (cytosol)
   Genes: 525338_._16_._peg_._1211

13. Butyryl-[acyl-carrier protein]:malonyl-CoA C-acyltransferase(decarboxylating, oxoacyl- and enoyl-reducing), EC 1.3.1.9, 2.3.1.86
   NADH + 2 H+ + But-2-enoyl-[acyl-carrier protein] => NAD + Butyryl-ACP  (cytosol)
   Genes: 525338_._16_._peg_._1211

14. rxn07579, EC 1.3.1.-, 1.3.1.9
   NADH + H+ + (2E)-Octadecenoyl-[acp] <=> NAD + Stearoyl-[acyl-carrier protein]  (cytosol)
   Genes: 525338_._16_._peg_._1211

15. Octanoyl-[acyl-carrier protein]:malonyl-CoA C-acyltransferase(decarboxylating, oxoacyl- and enoyl-reducing), EC 1.3.1.9, 2.3.1.86
   NADH + H+ + (2E)-Octenoyl-[acp] => NAD + Octanoyl-ACP  (cytosol)
   Genes: 525338_._16_._peg_._1211

16. Hexadecanoyl-[acyl-carrier protein]:malonyl-CoA C-acyltransferase(decarboxylating, oxoacyl- and enoyl-reducing), EC 1.3.1.9, 2.3.1.86
   NADH + H+ + (2E)-Hexadecenoyl-[acp] => NAD + hexadecanoyl-acp  (cytosol)
   Genes: 525338_._16_._peg_._1211

17. Tetradecanoyl-[acyl-carrier protein]:malonyl-CoA C-acyltransferase(decarboxylating, oxoacyl- and enoyl-reducing), EC 1.3.1.9, 2.3.1.86
   NADH + 2 H+ + (2E)-Tetradecenoyl-[acp] => NAD + Myristoyl-ACP  (cytosol)
   Genes: 525338_._16_._peg_._1211

18. Hexanoyl-[acyl-carrier protein]:malonyl-CoA C-acyltransferase(decarboxylating, oxoacyl- and enoyl-reducing), EC 1.3.1.9, 2.3.1.86
   NADH + H+ + (2E)-Hexenoyl-[acp] => NAD + Hexanoyl-ACP  (cytosol)
   Genes: 525338_._16_._peg_._1211